One subsystem of Model Exported from COBRA Toolbox (emilpaulitz/PCM), a genome-scale metabolic model of an organism or community that the file does not name: 6 reactions and 7 genes.

1. (2E,6E)-farnesyl diphosphate synthase, EC 2.5.1.10
   [PR0101] Isopentenyl_diphosphate + Geranyl_diphosphate + 18.318 prot_G00793 -> Diphosphate, Pyrophosphate + [PR010301] trans_trans-Farnesyl_diphosphate  (chloroplast)
   Genes: ATBur_0_3G23630

2. (2E,6E)-farnesyl diphosphate synthase, EC 2.5.1.10
   [PR0101] Isopentenyl_diphosphate + Geranyl_diphosphate + 18.233 prot_G00939 -> Diphosphate, Pyrophosphate + [PR010301] trans_trans-Farnesyl_diphosphate  (chloroplast)
   Genes: ATBur_0_3G23660

3. (2E,6E)-farnesyl diphosphate synthase, EC 2.5.1.10
   [PR0101] Isopentenyl_diphosphate + Geranyl_diphosphate + 18.3294 prot_G00692 -> Diphosphate, Pyrophosphate + [PR010301] trans_trans-Farnesyl_diphosphate  (chloroplast)
   Genes: ATBur_0_3G23680

4. (2E,6E)-farnesyl diphosphate synthase, EC 2.5.1.10
   [PR0101] Isopentenyl_diphosphate + Geranyl_diphosphate + 18.3821 prot_G00833 -> Diphosphate, Pyrophosphate + [PR010301] trans_trans-Farnesyl_diphosphate  (chloroplast)
   Genes: ATBur_0_3G39000

5. (2E,6E)-farnesyl diphosphate synthase, EC 2.5.1.10
   [PR0101] Isopentenyl_diphosphate + Geranyl_diphosphate + 17.5828 prot_G00517 + 16.606 prot_G01166 -> Diphosphate, Pyrophosphate + [PR010301] trans_trans-Farnesyl_diphosphate  (chloroplast)
   Genes: ATBur_0_2G18460 and ATBur_0_4G45610

6. (2E,6E)-farnesyl diphosphate synthase, EC 2.5.1.10
   [PR0101] Isopentenyl_diphosphate + Geranyl_diphosphate + 18.9711 prot_G01019 + 16.606 prot_G01166 -> Diphosphate, Pyrophosphate + [PR010301] trans_trans-Farnesyl_diphosphate  (chloroplast)
   Genes: ATBur_0_4G43950 and ATBur_0_4G45610

Subsystem: MetaCyc:polyisoprenoid biosynthesis